EMBL GEMs Roseburia inulinivorans DSM 16841: Glycine and Serine Metabolism
Organism: Roseburia inulinivorans DSM 16841
7 reactions and 11 genes.
The model file names no subsystems; reactions are grouped by the subsystem or pathway that their identifiers have in BiGG, VMH, KEGG or MetaCyc, so a group may be only a fragment of its pathway.

- ATP + (R)-Glycerate -> D-Glycerate 2-phosphate + ADP + H+ in the cytosol. Glycerate kinase (EC 2.7.1.31), encoded by LK408_RS06650.
- 3-Phospho-D-glycerate + Nicotinamide adenine dinucleotide -> 3-Phosphohydroxypyruvate + H+ + Nicotinamide adenine dinucleotide - reduced in the cytosol. Phosphoglycerate dehydrogenase (EC 1.1.1.95), encoded by LK408_RS02475 or LK408_RS16270.
- 3-Phosphohydroxypyruvate + L-Glutamate -> 2-Oxoglutarate + O-Phospho-L-serine in the cytosol. Phosphoserine transaminase (EC 2.6.1.52), encoded by serC.
- H2O + O-Phospho-L-serine -> Phosphate + L-Serine in the cytosol. Phosphoserine phosphatase (L-serine) (EC 3.1.3.3), encoded by LK408_RS14480 or thrH or LK408_RS09975.
- L-Serine + 5,6,7,8-Tetrahydrofolate <-> Glycine + H2O + 5,10-Methylenetetrahydrofolate in the cytosol. Glycine hydroxymethyltransferase, reversible (EC 2.1.2.1), encoded by glyA.
- L-Serine -> Ammonium + Pyruvate in the cytosol. L-serine deaminase (EC 4.3.1.19), encoded by ilvA or (sdaAA and sdaAB).
- Nicotinamide adenine dinucleotide + L-Threonine -> L-2-Amino-3-oxobutanoate + H+ + Nicotinamide adenine dinucleotide - reduced in the cytosol. L-threonine dehydrogenase (EC 1.1.1.103), no gene assigned.

Genes: glyA, LK408_RS06650, LK408_RS02475, LK408_RS16270, serC, LK408_RS14480, thrH, LK408_RS09975, ilvA, sdaAA, sdaAB